One subsystem of filtered-Reactions.tbl (DriesClose/Validation-PaRMMoSaHN), a genome-scale metabolic model of an organism or community that the file does not name: 4 reactions and 2 genes.

1. Isopentenyl-diphosphate delta3-delta2-isomerase, EC 5.3.3.2
   Isopentenyldiphosphate <-> DMAPP  (cytosol)
   Genes: KDHFCO_02235
   KEGG R01123; MetaNetX MNXR100796

2. Dimethylallyl-diphosphate:isopentenyl-diphosphate, EC 2.5.1.1
   Isopentenyldiphosphate + DMAPP <-> PPi + H+ + Geranyldiphosphate  (cytosol)
   Genes: KDHFCO_08770
   KEGG R01658; MetaNetX MNXR97512

3. Geranyl-diphosphate:isopentenyl-diphosphate geranyltrans-transferase, EC 2.5.1.10
   Isopentenyldiphosphate + Geranyldiphosphate -> PPi + H+ + Farnesyldiphosphate  (cytosol)
   Genes: KDHFCO_08770
   KEGG R02003; MetaNetX MNXR99634

4. Isopentenyl phosphate isomerase, EC 5.3.3.2
   Isopentenyl phosphate <-> DMAP  (cytosol)
   Genes: KDHFCO_02235

Genes: KDHFCO_02235, KDHFCO_08770

Subsystem: all-trans-farnesol biosynthesis